One subsystem of blankName (saracardoso/Metabolic_Models), a genome-scale metabolic model of Homo sapiens: 44 reactions and 17 genes.

1. MAR07501
   chondroitin sulfate A (GalNAc4S-GlcA) proteoglycan + H2O => [protein]-L-serine + chondroitin sulfate A (GalNAc4S-GlcA), free chain  (lysosome)

2. MAR07502, EC 3.1.6.12
   chondroitin sulfate A (GalNAc4S-GlcA), free chain + H2O => chondroitin sulfate A (GalNAc4S-GlcA), degradation product 1 + H+ + sulfate  (lysosome)
   Genes: ARSB

3. MAR07504, EC 3.2.1.52
   chondroitin sulfate A (GalNAc4S-GlcA), degradation product 1 + H2O => chondroitin sulfate A (GalNAc4S-GlcA), degradation product 2 + N-acetylgalactosamine  (lysosome)
   Genes: HEXB or HEXD or HEXA

4. MAR07505, EC 3.2.1.31
   chondroitin sulfate A (GalNAc4S-GlcA), degradation product 2 + H2O => chondroitin sulfate A (GalNAc4S-GlcA), degradation product 3 + glucuronate  (lysosome)
   Genes: KL or GUSB

5. MAR07506, EC 3.1.6.12
   chondroitin sulfate A (GalNAc4S-GlcA), degradation product 3 + H2O => chondroitin sulfate A (GalNAc4S-GlcA), degradation product 4 + H+ + sulfate  (lysosome)
   Genes: ARSB

6. MAR07507, EC 3.2.1.35, 3.2.1.52
   chondroitin sulfate A (GalNAc4S-GlcA), degradation product 4 + H2O => chondroitin sulfate A (GalNAc4S-GlcA), degradation product 5 + N-acetylgalactosamine  (lysosome)
   Genes: HEXB or HYAL2 or HYAL4 or SPAM1 or HYAL1 or HEXD or HYAL3 or HEXA

7. MAR07508
   chondroitin sulfate A (GalNAc4S-GlcA), degradation product 5 + 4 H2O => D-xylose + 2 galactose + glucuronate + H+ + sulfate  (lysosome)

8. MAR07503, EC 3.2.1.35, 3.2.1.52
   chondroitin sulfate A (GalNAc4S-GlcA), free chain + 2 H2O => chondroitin sulfate A (GalNAc4S-GlcA), degradation product 2 + H+ + N-acetylgalactosamine + sulfate  (lysosome)
   Genes: HEXB or HYAL2 or HYAL4 or SPAM1 or HYAL1 or HEXD or HYAL3 or HEXA Closed in the default model.

9. MAR07513
   chondroitin sulfate B - dermatan sulfate (IdoA2S-GalNAc4S) proteoglycan + H2O => [protein]-L-serine + chondroitin sulfate B - dermatan sulfate (IdoA2S-GalNAc4S), free chain  (lysosome)

10. MAR07514, EC 3.1.6.12
   chondroitin sulfate B - dermatan sulfate (IdoA2S-GalNAc4S), free chain + H2O => chondroitin sulfate B - dermatan sulfate (IdoA2S-GalNAc4S), degradation product 1 + H+ + sulfate  (lysosome)
   Genes: ARSB

11. MAR07516, EC 3.2.1.52
   chondroitin sulfate B - dermatan sulfate (IdoA2S-GalNAc4S), degradation product 1 + H2O => chondroitin sulfate B - dermatan sulfate (IdoA2S-GalNAc4S), degradation product 2 + N-acetylgalactosamine  (lysosome)
   Genes: HEXB or HEXD or HEXA

12. MAR07517, EC 3.1.6.13
   chondroitin sulfate B - dermatan sulfate (IdoA2S-GalNAc4S), degradation product 2 + H2O => chondroitin sulfate B - dermatan sulfate (IdoA2S-GalNAc4S), degradation product 3 + H+ + sulfate  (lysosome)
   Genes: IDS

13. MAR07518, EC 3.2.1.76
   chondroitin sulfate B - dermatan sulfate (IdoA2S-GalNAc4S), degradation product 3 + H2O => chondroitin sulfate A (GalNAc4S-GlcA), degradation product 3 + L-iduronic acid  (lysosome)
   Genes: IDUA

14. MAR07515, EC 3.2.1.35, 3.2.1.52
   chondroitin sulfate B - dermatan sulfate (IdoA2S-GalNAc4S), free chain + 2 H2O => chondroitin sulfate B - dermatan sulfate (IdoA2S-GalNAc4S), degradation product 2 + H+ + N-acetylgalactosamine + sulfate  (lysosome)
   Genes: HEXB or HYAL2 or HYAL4 or SPAM1 or HYAL1 or HEXD or HYAL3 or HEXA Closed in the default model.

15. MAR07525
   chondroitin sulfate C (GalNAc6S-GlcA) proteoglycan + H2O => [protein]-L-serine + chondroitin sulfate C (GalNAc6S-GlcA), free chain  (lysosome)

16. MAR07526, EC 3.1.6.4, 3.2.1.18, 3.2.1.23, 3.4.16.5
   chondroitin sulfate C (GalNAc6S-GlcA), free chain + H2O => chondroitin sulfate C (GalNAc6S-GlcA), degradation product 1 + H+ + sulfate  (lysosome)
   Genes: CTSA and GALNS and GLB1 and NEU1

17. MAR07528, EC 3.2.1.52
   chondroitin sulfate C (GalNAc6S-GlcA), degradation product 1 + H2O => chondroitin sulfate C (GalNAc6S-GlcA), degradation product 2 + N-acetylgalactosamine  (lysosome)
   Genes: HEXB or HEXD or HEXA

18. MAR07529, EC 3.2.1.31
   chondroitin sulfate C (GalNAc6S-GlcA), degradation product 2 + H2O => chondroitin sulfate C (GalNAc6S-GlcA), degradation product 3 + glucuronate  (lysosome)
   Genes: KL or GUSB

19. MAR07530, EC 3.1.6.4, 3.2.1.18, 3.2.1.23, 3.4.16.5
   chondroitin sulfate C (GalNAc6S-GlcA), degradation product 3 + H2O => chondroitin sulfate C (GalNAc6S-GlcA), degradation product 4 + H+ + sulfate  (lysosome)
   Genes: CTSA and GALNS and GLB1 and NEU1

20. MAR07532, EC 3.2.1.52
   chondroitin sulfate C (GalNAc6S-GlcA), degradation product 4 + H2O => chondroitin sulfate C (GalNAc6S-GlcA), degradation product 5 + N-acetylgalactosamine  (lysosome)
   Genes: HEXB or HEXD or HEXA

21. MAR07533
   chondroitin sulfate C (GalNAc6S-GlcA), degradation product 5 + 4 H2O => D-xylose + 2 galactose + glucuronate + H+ + sulfate  (lysosome)

22. MAR07531, EC 3.2.1.52
   chondroitin sulfate C (GalNAc6S-GlcA), degradation product 3 + 2 H2O => chondroitin sulfate C (GalNAc6S-GlcA), degradation product 5 + H+ + N-acetylgalactosamine + sulfate  (lysosome)
   Genes: HEXB or HEXD or HEXA

23. MAR07527, EC 3.2.1.52
   chondroitin sulfate C (GalNAc6S-GlcA), free chain + 2 H2O => chondroitin sulfate C (GalNAc6S-GlcA), degradation product 2 + H+ + N-acetylgalactosamine + sulfate  (lysosome)
   Genes: HEXB or HEXD or HEXA

24. MAR07541
   chondroitin sulfate D (GlcNAc6S-GlcA2S) proteoglycan + H2O => [protein]-L-serine + chondroitin sulfate D (GlcNAc6S-GlcA2S), free chain  (lysosome)

25. MAR07542, EC 3.1.6.4, 3.2.1.18, 3.2.1.23, 3.4.16.5
   chondroitin sulfate D (GlcNAc6S-GlcA2S), free chain + H2O => chondroitin sulfate D (GlcNAc6S-GlcA2S), degradation product 1 + H+ + sulfate  (lysosome)
   Genes: CTSA and GALNS and GLB1 and NEU1

26. MAR07544, EC 3.2.1.52
   chondroitin sulfate D (GlcNAc6S-GlcA2S), degradation product 1 + H2O => chondroitin sulfate D (GlcNAc6S-GlcA2S), degradation product 2 + N-acetylgalactosamine  (lysosome)
   Genes: HEXB or HEXD or HEXA

27. MAR07545
   chondroitin sulfate D (GlcNAc6S-GlcA2S), degradation product 2 + H2O => chondroitin sulfate D (GlcNAc6S-GlcA2S), degradation product 3 + H+ + sulfate  (lysosome)

28. MAR07546, EC 3.2.1.31
   chondroitin sulfate D (GlcNAc6S-GlcA2S), degradation product 3 + H2O => chondroitin sulfate D (GlcNAc6S-GlcA2S), degradation product 4 + glucuronate  (lysosome)
   Genes: KL or GUSB

29. MAR07547, EC 3.1.6.4, 3.2.1.18, 3.2.1.23, 3.4.16.5
   chondroitin sulfate D (GlcNAc6S-GlcA2S), degradation product 4 + H2O => chondroitin sulfate D (GlcNAc6S-GlcA2S), degradation product 5 + H+ + sulfate  (lysosome)
   Genes: CTSA and GALNS and GLB1 and NEU1

30. MAR07549, EC 3.2.1.52
   chondroitin sulfate D (GlcNAc6S-GlcA2S), degradation product 5 + H2O => chondroitin sulfate D (GlcNAc6S-GlcA2S), degradation product 6 + N-acetylgalactosamine  (lysosome)
   Genes: HEXB or HEXD or HEXA

31. MAR07550
   chondroitin sulfate D (GlcNAc6S-GlcA2S), degradation product 6 + H2O => chondroitin sulfate C (GalNAc6S-GlcA), degradation product 5 + H+ + sulfate  (lysosome)

32. MAR07548, EC 3.2.1.52
   chondroitin sulfate D (GlcNAc6S-GlcA2S), degradation product 4 + 2 H2O => chondroitin sulfate D (GlcNAc6S-GlcA2S), degradation product 6 + H+ + N-acetylgalactosamine + sulfate  (lysosome)
   Genes: HEXB or HEXD or HEXA

33. MAR07543, EC 3.2.1.52
   chondroitin sulfate D (GlcNAc6S-GlcA2S), free chain + 2 H2O => chondroitin sulfate D (GlcNAc6S-GlcA2S), degradation product 2 + H+ + N-acetylgalactosamine + sulfate  (lysosome)
   Genes: HEXB or HEXD or HEXA

34. MAR07557
   chondroitin sulfate E (GalNAc4,6diS-GlcA) proteoglycan + H2O => [protein]-L-serine + chondroitin sulfate E (GalNAc4,6diS-GlcA), free chain  (lysosome)

35. MAR07558, EC 3.1.6.12
   chondroitin sulfate E (GalNAc4,6diS-GlcA), free chain + H2O => chondroitin sulfate E (GalNAc4,6diS-GlcA), degradation product 1 + H+ + sulfate  (lysosome)
   Genes: ARSB

36. MAR07560, EC 3.1.6.4, 3.2.1.18, 3.2.1.23, 3.4.16.5
   chondroitin sulfate E (GalNAc4,6diS-GlcA), degradation product 1 + H2O => chondroitin sulfate E (GalNAc4,6diS-GlcA), degradation product 2 + H+ + sulfate  (lysosome)
   Genes: CTSA and GALNS and GLB1 and NEU1

37. MAR07561, EC 3.2.1.52
   chondroitin sulfate E (GalNAc4,6diS-GlcA), degradation product 2 + H2O => chondroitin sulfate E (GalNAc4,6diS-GlcA), degradation product 3 + N-acetylgalactosamine  (lysosome)
   Genes: HEXB or HEXD or HEXA

38. MAR07562, EC 3.2.1.31
   chondroitin sulfate E (GalNAc4,6diS-GlcA), degradation product 3 + H2O => chondroitin sulfate E (GalNAc4,6diS-GlcA), degradation product 4 + glucuronate  (lysosome)
   Genes: KL or GUSB

39. MAR07563, EC 3.2.1.52
   chondroitin sulfate E (GalNAc4,6diS-GlcA), degradation product 4 + 3 H2O => chondroitin sulfate E (GalNAc4,6diS-GlcA), degradation product 7 + 2 H+ + N-acetylgalactosamine + 2 sulfate  (lysosome)
   Genes: HEXB or HEXD or HEXA

40. MAR07567
   chondroitin sulfate E (GalNAc4,6diS-GlcA), degradation product 7 + 5 H2O => D-xylose + 2 galactose + glucuronate + 2 H+ + 2 sulfate  (lysosome)

41. MAR07564, EC 3.1.6.12
   chondroitin sulfate E (GalNAc4,6diS-GlcA), degradation product 4 + H2O => chondroitin sulfate E (GalNAc4,6diS-GlcA), degradation product 5 + H+ + sulfate  (lysosome)
   Genes: ARSB

42. MAR07565, EC 3.4.16.5, 3.2.1.35, 3.1.6.4, 3.2.1.23
   chondroitin sulfate E (GalNAc4,6diS-GlcA), degradation product 5 + H2O => chondroitin sulfate E (GalNAc4,6diS-GlcA), degradation product 6 + H+ + sulfate  (lysosome)
   Genes: CTSA or HYAL2 or HYAL4 or SPAM1 or HYAL1 or GALNS or GLB1 or HYAL3

43. MAR07566, EC 3.2.1.52
   chondroitin sulfate E (GalNAc4,6diS-GlcA), degradation product 6 + H2O => chondroitin sulfate E (GalNAc4,6diS-GlcA), degradation product 7 + N-acetylgalactosamine  (lysosome)
   Genes: HEXB or HEXD or HEXA

44. MAR07559, EC 3.2.1.35, 3.2.1.52
   chondroitin sulfate E (GalNAc4,6diS-GlcA), free chain + 3 H2O => chondroitin sulfate E (GalNAc4,6diS-GlcA), degradation product 3 + 2 H+ + N-acetylgalactosamine + 2 sulfate  (lysosome)
   Genes: HEXB or HYAL2 or HYAL4 or SPAM1 or HYAL1 or HEXD or HYAL3 or HEXA

Subsystem: Chondroitin sulfate degradation